Organism: Saccharomyces cerevisiae S288C
Source: YMDB

Proteins
Probable 1-acyl-sn-glycerol-3-phosphate acyltransferase (SLC1, YDL052C, P33333); Glycerol-3-phosphate O-acyltransferase 1 (GPT1, YBL011W, P32784); Glycerol-3-phosphate O-acyltransferase 2 (GPT2, YKR067W, P36148); Lysophospholipid acyltransferase (ALE1, YOR175C, Q08548); CDP-diacylglycerol--glycerol-3-phosphate 3-phosphatidyltransferase (PGS1, YCL004W, P25578); Phosphatidate cytidylyltransferase (CDS1, YBR029C, P38221); Cardiolipin synthase (CRD1, YDL142C, Q07560); Lipase 5 (TGL5, YOR081C, Q12043); Lipase 4 (TGL4, YKR089C, P36165); Phosphatidylglycerophosphatase GEP4, mitochondrial (GEP4, YHR100C, P38812); Taz1p (N1NWI7); Cld1p (N1P9W4); Mitochondrial distribution and morphology protein 35 (MDM35, YKL053C-A, O60200); Mitochondrial distribution and morphology protein 10 (MDM10, YAL010C, P18409); Maintenance of mitochondrial morphology protein 1 (MMM1, YLL006W, P41800); Mitochondrial distribution and morphology protein 34 (MDM34, YGL219C, P53083); Phosphatidate cytidylyltransferase, mitochondrial (TAM41, YGR046W, P53230); Protein UPS1, mitochondrial (UPS1, YLR193C, Q05776); Lysophosphatidic acid:oleoyl-CoA acyltransferase 1 (LOA1, YPR139C, Q06508); Mitochondrial distribution and morphology protein 12 (MDM12, YOL009C, Q92328)

Metabolites
Coenzyme A; Glycerol 3-phosphate; Pyrophosphate; LPA(16:0/0:0); Cytidine triphosphate; Palmityl-CoA; Dihydroxyacetone phosphate; Cytidine monophosphate; NADPH; NADP; hexadec-2-enoyl-CoA; palmitoyl-CoA; hydron; water; phosphate; PA(16:0/16:1(9Z)); CL(10:0/14:0/20:1(13Z)/26:0); 1-MLCL(0:0/10:0/14:0/20:1(13Z)); 2-MLCL(16:0/16:0/16:0/0:0); CDP-DG(10:0/14:0); CDP-DG(20:1(13Z)/26:0); PA(10:0/14:0); PGP(16:0/16:0); PG(16:0/16:0); Glycerone phosphate

Reactions of these enzymes among the pathway's metabolites
1. PA(10:0/14:0) + Hydrogen Ion + Cytidine triphosphate => Pyrophosphate + CDP-DG(10:0/14:0); enzyme: Phosphatidate cytidylyltransferase (CDS1), Phosphatidate cytidylyltransferase, mitochondrial (TAM41)
2. CDP-DG(10:0/14:0) + Glycerol 3-phosphate => PGP(16:0/16:0) + Hydrogen Ion + Cytidine monophosphate; enzyme: CDP-diacylglycerol--glycerol-3-phosphate 3-phosphatidyltransferase (PGS1)
3. PGP(16:0/16:0) + water => phosphate + PG(16:0/16:0); enzyme: Phosphatidylglycerophosphatase GEP4, mitochondrial (GEP4)
4. PG(16:0/16:0) + CDP-DG(20:1(13Z)/26:0) => Cytidine monophosphate + Hydrogen Ion + CL(10:0/14:0/20:1(13Z)/26:0); enzyme: Cardiolipin synthase (CRD1)
5. CL(10:0/14:0/20:1(13Z)/26:0) => 1-MLCL(0:0/10:0/14:0/20:1(13Z)); enzyme: Cld1p (N1P9W4)
6. 2-MLCL(16:0/16:0/16:0/0:0) => CL(10:0/14:0/20:1(13Z)/26:0); enzyme: Taz1p (N1NWI7)

Pathway: Cardiolipin Biosynthesis CL(10:0/14:0/20:1(13Z)/26:0) (PW004223)